AGORA2 Escherichia coli KTE9: Fatty acid synthesis
Organism: Escherichia coli KTE9
132 reactions and 14 genes.

1. 10-methyl-trans-undec-2-enoyl-ACPNAD+ oxidoreductase (A-specific), EC 1.3.1.9
   10-methyl-trans-undec-2-enoyl-ACP + proton + Nicotinamide adenine dinucleotide - reduced -> 10-methyl-undecanoyl-ACP + Nicotinamide adenine dinucleotide  (cytosol)
   Genes: WCK_RS13130
   MetaNetX MNXR27722

2. 10-methyl-undecanoyl-ACPmalonyl-[acyl-carrier-protein] C-acyltransferase (decarboxylating), EC 2.3.1.41
   10-methyl-undecanoyl-ACP + proton + Malonyl-[acyl-carrier protein] -> 12-methyl-3-oxo-tridecanoyl-ACP + acyl carrier protein + Carbon dioxide  (cytosol)
   Genes: WCK_RS14030 and WCK_RS14010
   MetaNetX MNXR47572

3. 12-methyl-3-oxo-tridecanoyl-ACPNADP+ oxidoreductase, EC 1.1.1.100
   12-methyl-3-oxo-tridecanoyl-ACP + proton + Nicotinamide adenine dinucleotide phosphate - reduced <-> 12-methyl-3-hydroxy-tridecanoyl-ACP + Nicotinamide adenine dinucleotide phosphate  (cytosol)
   Genes: WCK_RS19500 or WCK_RS14020
   MetaNetX MNXR27700

4. Fatty-acyl-ACP synthase (n-C14:0ACP), reversed
   acyl carrier protein + Carbon dioxide + Water + Myristoyl-ACP (n-C14:0ACP) + 2 Nicotinamide adenine dinucleotide phosphate -> Dodecanoyl-ACP (n-C12:0ACP) + 3 proton + Malonyl-[acyl-carrier protein] + 2 Nicotinamide adenine dinucleotide phosphate - reduced  (cytosol)
   MetaNetX MNXR55397

5. 3-oxoacyl-[acyl-carrier-protein] synthase (n-C14:0), EC 2.3.1.41
   Dodecanoyl-ACP (n-C12:0ACP) + proton + Malonyl-[acyl-carrier protein] -> 3-Oxotetradecanoyl-[acyl-carrier protein] + acyl carrier protein + Carbon dioxide  (cytosol)
   Genes: (WCK_RS14030 and WCK_RS14010) or WCK_RS07585
   MetaNetX MNXR81382

6. 3-oxoacyl-[acyl-carrier-protein] reductase (n-C14:0), EC 1.1.1.100
   3-Oxotetradecanoyl-[acyl-carrier protein] + proton + Nicotinamide adenine dinucleotide phosphate - reduced <-> (R)-3-Hydroxytetradecanoyl-[acyl-carrier protein] + Nicotinamide adenine dinucleotide phosphate  (cytosol)
   Genes: WCK_RS19500 or WCK_RS14020
   MetaNetX MNXR68185

7. 3-hydroxyacyl-[acyl-carrier-protein] dehydratase (n-C14:0), EC 4.2.1.59
   (R)-3-Hydroxytetradecanoyl-[acyl-carrier protein] -> Water + trans-Tetradec-2-enoyl-[acyl-carrier protein]  (cytosol)
   MetaNetX MNXR68170

8. enoyl-[acyl-carrier-protein] reductase (NADH) (n-C14:0), EC 1.3.1.9
   proton + Nicotinamide adenine dinucleotide - reduced + trans-Tetradec-2-enoyl-[acyl-carrier protein] -> Myristoyl-ACP (n-C14:0ACP) + Nicotinamide adenine dinucleotide  (cytosol)
   Genes: WCK_RS13130
   MetaNetX MNXR68773

9. 3-oxoacyl-[acyl-carrier-protein] synthase (n-C16:0), EC 2.3.1.41
   proton + Malonyl-[acyl-carrier protein] + Myristoyl-ACP (n-C14:0ACP) -> 3-Oxohexadecanoyl-[acyl-carrier protein] + acyl carrier protein + Carbon dioxide  (cytosol)
   Genes: (WCK_RS14010 and WCK_RS14030) or WCK_RS07585
   MetaNetX MNXR81383

10. 3-oxoacyl-[acyl-carrier-protein] reductase (n-C16:0), EC 1.1.1.100
   3-Oxohexadecanoyl-[acyl-carrier protein] + proton + Nicotinamide adenine dinucleotide phosphate - reduced <-> R-3-hydroxypalmitoyl-[acyl-carrier protein] + Nicotinamide adenine dinucleotide phosphate  (cytosol)
   Genes: WCK_RS19500 or WCK_RS14020
   MetaNetX MNXR68186

11. 3-hydroxyacyl-[acyl-carrier-protein] dehydratase (n-C16:0), EC 4.2.1.59
   R-3-hydroxypalmitoyl-[acyl-carrier protein] -> Water + trans-Hexadec-2-enoyl-[acyl-carrier protein]  (cytosol)
   MetaNetX MNXR68172

12. enoyl-[acyl-carrier-protein] reductase (NADH) (n-C16:0), EC 1.3.1.9
   proton + Nicotinamide adenine dinucleotide - reduced + trans-Hexadec-2-enoyl-[acyl-carrier protein] -> Nicotinamide adenine dinucleotide + Palmitoyl-ACP (n-C16:0ACP)  (cytosol)
   Genes: WCK_RS13130
   MetaNetX MNXR74372

13. 3-oxoacyl-[acyl-carrier-protein] synthase (n-C18:0), EC 2.3.1.41
   proton + Malonyl-[acyl-carrier protein] + Palmitoyl-ACP (n-C16:0ACP) -> 3-Oxooctadecanoyl-[acyl-carrier protein] + acyl carrier protein + Carbon dioxide  (cytosol)
   Genes: WCK_RS14010 and WCK_RS14030
   MetaNetX MNXR79893

14. 3-oxoacyl-[acyl-carrier-protein] reductase (n-C18:0), EC 1.1.1.100
   3-Oxooctadecanoyl-[acyl-carrier protein] + proton + Nicotinamide adenine dinucleotide phosphate - reduced <-> (R)-3-Hydroxyoctadecanoyl-[acyl-carrier protein] + Nicotinamide adenine dinucleotide phosphate  (cytosol)
   Genes: WCK_RS19500 or WCK_RS14020
   MetaNetX MNXR27735

15. 3-hydroxyacyl-[acyl-carrier-protein] dehydratase (n-C18:0), EC 4.2.1.59
   (R)-3-Hydroxyoctadecanoyl-[acyl-carrier protein] -> Water + trans-octadec-2-enoyl-[acyl-carrier protein]  (cytosol)
   MetaNetX MNXR27736

16. enoyl-[acyl-carrier-protein] reductase (NADH) (n-C18:0), EC 1.3.1.9
   proton + Nicotinamide adenine dinucleotide - reduced + trans-octadec-2-enoyl-[acyl-carrier protein] -> Nicotinamide adenine dinucleotide + Octadecanoyl-ACP (n-C18:0ACP)  (cytosol)
   Genes: WCK_RS13130
   MetaNetX MNXR27738

17. 3-oxoacyl-[acyl-carrier-protein] synthase (n-C10:0), EC 2.3.1.41
   proton + Malonyl-[acyl-carrier protein] + Octanoyl-ACP (n-C8:0ACP) -> 3-Oxodecanoyl-[acyl-carrier protein] + acyl carrier protein + Carbon dioxide  (cytosol)
   Genes: (WCK_RS14030 and WCK_RS14010) or WCK_RS07585
   MetaNetX MNXR81380

18. 3-oxoacyl-[acyl-carrier-protein] reductase (n-C10:0), EC 1.1.1.100
   3-Oxodecanoyl-[acyl-carrier protein] + proton + Nicotinamide adenine dinucleotide phosphate - reduced <-> (R)-3-Hydroxydecanoyl-[acyl-carrier protein] + Nicotinamide adenine dinucleotide phosphate  (cytosol)
   Genes: WCK_RS14020 or WCK_RS19500
   MetaNetX MNXR68183

19. 3-hydroxyacyl-[acyl-carrier-protein] dehydratase (n-C10:0), EC 4.2.1.59
   (R)-3-Hydroxydecanoyl-[acyl-carrier protein] -> Water + trans-Dec-2-enoyl-[acyl-carrier protein]  (cytosol)
   MetaNetX MNXR68167

20. enoyl-[acyl-carrier-protein] reductase (NADH) (n-C10:0), EC 1.3.1.9
   proton + Nicotinamide adenine dinucleotide - reduced + trans-Dec-2-enoyl-[acyl-carrier protein] -> Decanoyl-ACP (n-C10:0ACP) + Nicotinamide adenine dinucleotide  (cytosol)
   Genes: WCK_RS13130
   MetaNetX MNXR68768

21. 3-oxoacyl-[acyl-carrier-protein] synthase (n-C12:0), EC 2.3.1.41
   Decanoyl-ACP (n-C10:0ACP) + proton + Malonyl-[acyl-carrier protein] -> 3-Oxododecanoyl-[acyl-carrier protein] + acyl carrier protein + Carbon dioxide  (cytosol)
   Genes: (WCK_RS14030 and WCK_RS14010) or WCK_RS07585
   MetaNetX MNXR81381

22. 3-oxoacyl-[acyl-carrier-protein] reductase (n-C12:0), EC 1.1.1.100
   3-Oxododecanoyl-[acyl-carrier protein] + proton + Nicotinamide adenine dinucleotide phosphate - reduced <-> (R)-3-Hydroxydodecanoyl-[acyl-carrier protein] + Nicotinamide adenine dinucleotide phosphate  (cytosol)
   Genes: WCK_RS19500 or WCK_RS14020
   MetaNetX MNXR68184

23. 3-hydroxyacyl-[acyl-carrier-protein] dehydratase (n-C12:0), EC 4.2.1.59
   (R)-3-Hydroxydodecanoyl-[acyl-carrier protein] -> Water + trans-Dodec-2-enoyl-[acyl-carrier protein]  (cytosol)
   MetaNetX MNXR68168

24. enoyl-[acyl-carrier-protein] reductase (NADH) (n-C12:0), EC 1.3.1.9
   proton + Nicotinamide adenine dinucleotide - reduced + trans-Dodec-2-enoyl-[acyl-carrier protein] -> Dodecanoyl-ACP (n-C12:0ACP) + Nicotinamide adenine dinucleotide  (cytosol)
   Genes: WCK_RS13130
   MetaNetX MNXR68770

25. 10-methyl-dodecanoyl-ACPmalonyl-[acyl-carrier-protein] C-acyltransferase (decarboxylating), EC 2.3.1.41
   10-methyl-dodecanoyl-ACP + proton + Malonyl-[acyl-carrier protein] -> 12-methyl-3-oxo-tetra-decanoyl-ACP + acyl carrier protein + Carbon dioxide  (cytosol)
   Genes: WCK_RS14010 and WCK_RS14030
   MetaNetX MNXR47558

26. 12-methyl-3-oxo-tetra-decanoyl-ACPNADP+ oxidoreductase, EC 1.1.1.100
   12-methyl-3-oxo-tetra-decanoyl-ACP + proton + Nicotinamide adenine dinucleotide phosphate - reduced <-> 12-methyl-3-hydroxy-tetra-decanoyl-ACP + Nicotinamide adenine dinucleotide phosphate  (cytosol)
   Genes: WCK_RS14020 or WCK_RS19500
   MetaNetX MNXR27650

27. 12-methyl-3-hydroxy-tetra-decanoyl-ACP hydro-lyase, EC 4.2.1.59
   12-methyl-3-hydroxy-tetra-decanoyl-ACP -> 12-methyl-trans-tetra-dec-2-enoyl-ACP + Water  (cytosol)
   MetaNetX MNXR27651

28. 12-methyl-trans-tetra-dec-2-enoyl-ACPNAD+ oxidoreductase (A-specific), EC 1.3.1.9
   12-methyl-trans-tetra-dec-2-enoyl-ACP + proton + Nicotinamide adenine dinucleotide - reduced -> 12-methyl-tetra-decanoyl-ACP + Nicotinamide adenine dinucleotide  (cytosol)
   Genes: WCK_RS13130
   MetaNetX MNXR27711

29. 12-methyl-tetra-decanoyl-ACPmalonyl-[acyl-carrier-protein] C-acyltransferase (decarboxylating), EC 2.3.1.41
   12-methyl-tetra-decanoyl-ACP + proton + Malonyl-[acyl-carrier protein] -> 14-methyl-3-oxo-hexa-decanoyl-ACP + acyl carrier protein + Carbon dioxide  (cytosol)
   Genes: WCK_RS14030 and WCK_RS14010
   MetaNetX MNXR47559

30. 14-methyl-3-oxo-hexa-decanoyl-ACPNADP+ oxidoreductase, EC 1.1.1.100
   14-methyl-3-oxo-hexa-decanoyl-ACP + proton + Nicotinamide adenine dinucleotide phosphate - reduced <-> 14-methyl-3-hydroxy-hexa-decanoyl-ACP + Nicotinamide adenine dinucleotide phosphate  (cytosol)
   Genes: WCK_RS19500 or WCK_RS14020
   MetaNetX MNXR27654

31. 14-methyl-3-hydroxy-hexa-decanoyl-ACP hydro-lyase, EC 4.2.1.59
   14-methyl-3-hydroxy-hexa-decanoyl-ACP -> 14-methyl-trans-hexa-dec-2-enoyl-ACP + Water  (cytosol)
   MetaNetX MNXR27655

32. 14-methyl-trans-hexa-dec-2-enoyl-ACPNAD+ oxidoreductase (A-specific), EC 1.3.1.9
   14-methyl-trans-hexa-dec-2-enoyl-ACP + proton + Nicotinamide adenine dinucleotide - reduced -> 14-methyl-hexa-decanoyl-ACP + Nicotinamide adenine dinucleotide  (cytosol)
   Genes: WCK_RS13130
   MetaNetX MNXR27712

33. 11-methyl-dodecanoyl-ACPmalonyl-[acyl-carrier-protein] C-acyltransferase (decarboxylating), EC 2.3.1.41
   11-methyl-dodecanoyl-ACP + proton + Malonyl-[acyl-carrier protein] -> 13-methyl-3-oxo-tetra-decanoyl-ACP + acyl carrier protein + Carbon dioxide  (cytosol)
   Genes: WCK_RS14010 and WCK_RS14030
   MetaNetX MNXR47565

34. 13-methyl-3-oxo-tetra-decanoyl-ACPNADP+ oxidoreductase, EC 1.1.1.100
   13-methyl-3-oxo-tetra-decanoyl-ACP + proton + Nicotinamide adenine dinucleotide phosphate - reduced <-> 13-methyl-3-hydroxy-tetra-decanoyl-ACP + Nicotinamide adenine dinucleotide phosphate  (cytosol)
   Genes: WCK_RS14020 or WCK_RS19500
   MetaNetX MNXR27675

35. 13-methyl-3-hydroxy-tetra-decanoyl-ACP hydro-lyase, EC 4.2.1.59
   13-methyl-3-hydroxy-tetra-decanoyl-ACP -> 13-methyl-trans-tetra-dec-2-enoyl-ACP + Water  (cytosol)
   MetaNetX MNXR27676

36. 13-methyl-trans-tetra-dec-2-enoyl-ACPNAD+ oxidoreductase (A-specific), EC 1.3.1.9
   13-methyl-trans-tetra-dec-2-enoyl-ACP + proton + Nicotinamide adenine dinucleotide - reduced -> 13-methyl-tetra-decanoyl-ACP + Nicotinamide adenine dinucleotide  (cytosol)
   Genes: WCK_RS13130
   MetaNetX MNXR27717

37. 13-methyl-tetra-decanoyl-ACPmalonyl-[acyl-carrier-protein] C-acyltransferase (decarboxylating), EC 2.3.1.41
   13-methyl-tetra-decanoyl-ACP + proton + Malonyl-[acyl-carrier protein] -> 15-methyl-3-oxo-hexa-decanoyl-ACP + acyl carrier protein + Carbon dioxide  (cytosol)
   Genes: WCK_RS14030 and WCK_RS14010
   MetaNetX MNXR47566

38. 15-methyl-3-oxo-hexa-decanoyl-ACPNADP+ oxidoreductase, EC 1.1.1.100
   15-methyl-3-oxo-hexa-decanoyl-ACP + proton + Nicotinamide adenine dinucleotide phosphate - reduced <-> 15-methyl-3-hydroxy-hexa-decanoyl-ACP + Nicotinamide adenine dinucleotide phosphate  (cytosol)
   Genes: WCK_RS19500 or WCK_RS14020
   MetaNetX MNXR27679

39. 15-methyl-3-hydroxy-hexa-decanoyl-ACP hydro-lyase, EC 4.2.1.59
   15-methyl-3-hydroxy-hexa-decanoyl-ACP -> 15-methyl-trans-hexa-dec-2-enoyl-ACP + Water  (cytosol)
   MetaNetX MNXR27680

40. 15-methyl-trans-hexa-dec-2-enoyl-ACPNAD+ oxidoreductase (A-specific), EC 1.3.1.9
   15-methyl-trans-hexa-dec-2-enoyl-ACP + proton + Nicotinamide adenine dinucleotide - reduced -> 15-methyl-hexa-decanoyl-ACP + Nicotinamide adenine dinucleotide  (cytosol)
   Genes: WCK_RS13130
   MetaNetX MNXR27718

41. 12-methyl-tridecanoyl-ACPmalonyl-[acyl-carrier-protein] C-acyltransferase (decarboxylating), EC 2.3.1.41
   12-methyl-tridecanoyl-ACP + proton + Malonyl-[acyl-carrier protein] -> 14-methyl-3-oxo-pentadecanoyl-ACP + acyl carrier protein + Carbon dioxide  (cytosol)
   Genes: WCK_RS14030 and WCK_RS14010
   MetaNetX MNXR47573

42. 14-methyl-3-oxo-pentadecanoyl-ACPNADP+ oxidoreductase, EC 1.1.1.100
   14-methyl-3-oxo-pentadecanoyl-ACP + proton + Nicotinamide adenine dinucleotide phosphate - reduced <-> 14-methyl-3-hydroxy-pentadecanoyl-ACP + Nicotinamide adenine dinucleotide phosphate  (cytosol)
   Genes: WCK_RS19500 or WCK_RS14020
   MetaNetX MNXR27704

43. 2-methylpropionyl-ACPmalonyl-[acyl-carrier-protein] C-acyltransferase (decarboxylating), EC 2.3.1.41
   2-methylpropionyl-ACP,isobutyryl-ACP + proton + Malonyl-[acyl-carrier protein] -> 4-methyl-3-oxo-pentanoyl-ACP + acyl carrier protein + Carbon dioxide  (cytosol)
   Genes: WCK_RS14030 and WCK_RS14010
   MetaNetX MNXR47568

44. 4-methyl-3-oxo-pentanoyl-ACPNADP+ oxidoreductase, EC 1.1.1.100
   4-methyl-3-oxo-pentanoyl-ACP + proton + Nicotinamide adenine dinucleotide phosphate - reduced <-> 4-methyl-3-hydroxy-pentanoyl-ACP + Nicotinamide adenine dinucleotide phosphate  (cytosol)
   Genes: WCK_RS14020 or WCK_RS19500
   MetaNetX MNXR27684

45. 3-methylbutanoyl-ACPmalonyl-[acyl-carrier-protein] C-acyltransferase (decarboxylating), EC 2.3.1.41
   3-methylbutanoyl-ACP,isovaleryl-ACP + proton + Malonyl-[acyl-carrier protein] -> 5-methyl-3-oxo-hexanoyl-ACP + acyl carrier protein + Carbon dioxide  (cytosol)
   Genes: WCK_RS14010 and WCK_RS14030
   MetaNetX MNXR47561

46. 5-methyl-3-oxo-hexanoyl-ACPNADP+ oxidoreductase, EC 1.1.1.100
   5-methyl-3-oxo-hexanoyl-ACP + proton + Nicotinamide adenine dinucleotide phosphate - reduced <-> 5-methyl-3-hydroxy-hexanoyl-ACP + Nicotinamide adenine dinucleotide phosphate  (cytosol)
   Genes: WCK_RS14020 or WCK_RS19500
   MetaNetX MNXR27659

47. 5-methyl-3-hydroxy-hexanoyl-ACP hydro-lyase, EC 4.2.1.59
   5-methyl-3-hydroxy-hexanoyl-ACP -> 5-methyl-trans-hex-2-enoyl-ACP + Water  (cytosol)
   MetaNetX MNXR27660

48. 5-methyl-trans-hex-2-enoyl-ACPNAD+ oxidoreductase (A-specific), EC 1.3.1.9
   5-methyl-trans-hex-2-enoyl-ACP + proton + Nicotinamide adenine dinucleotide - reduced -> 5-methyl-hexanoyl-ACP + Nicotinamide adenine dinucleotide  (cytosol)
   Genes: WCK_RS13130
   MetaNetX MNXR27713

49. 5-methyl-hexanoyl-ACPmalonyl-[acyl-carrier-protein] C-acyltransferase (decarboxylating), EC 2.3.1.41
   5-methyl-hexanoyl-ACP + proton + Malonyl-[acyl-carrier protein] -> 7-methyl-3-oxo-octanoyl-ACP + acyl carrier protein + Carbon dioxide  (cytosol)
   Genes: WCK_RS14010 and WCK_RS14030
   MetaNetX MNXR47562

50. 7-methyl-3-oxo-octanoyl-ACPNADP+ oxidoreductase, EC 1.1.1.100
   7-methyl-3-oxo-octanoyl-ACP + proton + Nicotinamide adenine dinucleotide phosphate - reduced <-> 7-methyl-3-hydroxy-octanoyl-ACP + Nicotinamide adenine dinucleotide phosphate  (cytosol)
   Genes: WCK_RS19500 or WCK_RS14020
   MetaNetX MNXR27663

51. 7-methyl-3-hydroxy-octanoyl-ACP hydro-lyase, EC 4.2.1.59
   7-methyl-3-hydroxy-octanoyl-ACP -> 7-methyl-trans-oct-2-enoyl-ACP + Water  (cytosol)
   MetaNetX MNXR27664

52. 7-methyl-trans-oct-2-enoyl-ACPNAD+ oxidoreductase (A-specific), EC 1.3.1.9
   7-methyl-trans-oct-2-enoyl-ACP + proton + Nicotinamide adenine dinucleotide - reduced -> 7-methyl-octanoyl-ACP + Nicotinamide adenine dinucleotide  (cytosol)
   Genes: WCK_RS13130
   MetaNetX MNXR27714

53. 7-methyl-octanoyl-ACPmalonyl-[acyl-carrier-protein] C-acyltransferase (decarboxylating), EC 2.3.1.41
   7-methyl-octanoyl-ACP + proton + Malonyl-[acyl-carrier protein] -> 9-methyl-3-oxo-decanoyl-ACP + acyl carrier protein + Carbon dioxide  (cytosol)
   Genes: WCK_RS14010 and WCK_RS14030
   MetaNetX MNXR47563

54. 9-methyl-3-oxo-decanoyl-ACPNADP+ oxidoreductase, EC 1.1.1.100
   9-methyl-3-oxo-decanoyl-ACP + proton + Nicotinamide adenine dinucleotide phosphate - reduced <-> 9-methyl-3-hydroxy-decanoyl-ACP + Nicotinamide adenine dinucleotide phosphate  (cytosol)
   Genes: WCK_RS14020 or WCK_RS19500
   MetaNetX MNXR27667

55. 9-methyl-3-hydroxy-decanoyl-ACP hydro-lyase, EC 4.2.1.59
   9-methyl-3-hydroxy-decanoyl-ACP -> 9-methyl-trans-dec-2-enoyl-ACP + Water  (cytosol)
   MetaNetX MNXR27668

56. 9-methyl-trans-dec-2-enoyl-ACPNAD+ oxidoreductase (A-specific), EC 1.3.1.9
   9-methyl-trans-dec-2-enoyl-ACP + proton + Nicotinamide adenine dinucleotide - reduced -> 9-methyl-decanoyl-ACP + Nicotinamide adenine dinucleotide  (cytosol)
   Genes: WCK_RS13130
   MetaNetX MNXR27715

57. 9-methyl-decanoyl-ACPmalonyl-[acyl-carrier-protein] C-acyltransferase (decarboxylating), EC 2.3.1.41
   9-methyl-decanoyl-ACP + proton + Malonyl-[acyl-carrier protein] -> 11-methyl-3-oxo-dodecanoyl-ACP + acyl carrier protein + Carbon dioxide  (cytosol)
   Genes: WCK_RS14030 and WCK_RS14010
   MetaNetX MNXR47564

58. 11-methyl-3-oxo-dodecanoyl-ACPNADP+ oxidoreductase, EC 1.1.1.100
   11-methyl-3-oxo-dodecanoyl-ACP + proton + Nicotinamide adenine dinucleotide phosphate - reduced <-> 11-methyl-3-hydroxy-dodecanoyl-ACP + Nicotinamide adenine dinucleotide phosphate  (cytosol)
   Genes: WCK_RS14020 or WCK_RS19500
   MetaNetX MNXR27671

59. 11-methyl-3-hydroxy-dodecanoyl-ACP hydro-lyase, EC 4.2.1.59
   11-methyl-3-hydroxy-dodecanoyl-ACP -> 11-methyl-trans-dodec-2-enoyl-ACP + Water  (cytosol)
   MetaNetX MNXR27672

60. 11-methyl-trans-dodec-2-enoyl-ACPNAD+ oxidoreductase (A-specific), EC 1.3.1.9
   11-methyl-trans-dodec-2-enoyl-ACP + proton + Nicotinamide adenine dinucleotide - reduced -> 11-methyl-dodecanoyl-ACP + Nicotinamide adenine dinucleotide  (cytosol)
   Genes: WCK_RS13130
   MetaNetX MNXR27716

61. 4-methyl-3-oxo-hexanoyl-ACPmalonyl-[acyl-carrier-protein] C-acyltransferase (decarboxylating), EC 2.3.1.41
   2-methylbutanoyl-ACP,2-methylbutyryl-ACP + proton + Malonyl-[acyl-carrier protein] -> 4-methyl-3-oxo-hexanoyl-ACP + acyl carrier protein + Carbon dioxide  (cytosol)
   Genes: WCK_RS14030 and WCK_RS14010
   MetaNetX MNXR47554

62. 4-methyl-3-oxo-hexanoyl-ACPNADP+ oxidoreductase, EC 1.1.1.100
   4-methyl-3-oxo-hexanoyl-ACP + proton + Nicotinamide adenine dinucleotide phosphate - reduced <-> 4-methyl-3-hydroxy-hexanoyl-ACP + Nicotinamide adenine dinucleotide phosphate  (cytosol)
   Genes: WCK_RS19500 or WCK_RS14020
   MetaNetX MNXR27634

63. 4-methyl-3-hydroxy-hexanoyl-ACP hydro-lyase, EC 4.2.1.59
   4-methyl-3-hydroxy-hexanoyl-ACP -> 4-methyl-trans-hex-2-enoyl-ACP + Water  (cytosol)
   MetaNetX MNXR27635

64. 4-methyl-trans-hex-2-enoyl-ACPNAD+ oxidoreductase (A-specific), EC 1.3.1.9
   4-methyl-trans-hex-2-enoyl-ACP + proton + Nicotinamide adenine dinucleotide - reduced -> 4-methyl-hexanoyl-ACP + Nicotinamide adenine dinucleotide  (cytosol)
   Genes: WCK_RS13130
   MetaNetX MNXR27707

65. 4-methyl-hexanoyl-ACPmalonyl-[acyl-carrier-protein] C-acyltransferase (decarboxylating), EC 2.3.1.41
   4-methyl-hexanoyl-ACP + proton + Malonyl-[acyl-carrier protein] -> 6-methyl-3-oxo-octanoyl-ACP + acyl carrier protein + Carbon dioxide  (cytosol)
   Genes: WCK_RS14010 and WCK_RS14030
   MetaNetX MNXR47555

66. 6-methyl-3-oxo-octanoyl-ACPNADP+ oxidoreductase, EC 1.1.1.100
   6-methyl-3-oxo-octanoyl-ACP + proton + Nicotinamide adenine dinucleotide phosphate - reduced <-> 6-methyl-3-hydroxy-octanoyl-ACP + Nicotinamide adenine dinucleotide phosphate  (cytosol)
   Genes: WCK_RS14020 or WCK_RS19500
   MetaNetX MNXR27638

67. 6-methyl-3-hydroxy-octanoyl-ACP hydro-lyase, EC 4.2.1.59
   6-methyl-3-hydroxy-octanoyl-ACP -> 6-methyl-trans-oct-2-enoyl-ACP + Water  (cytosol)
   MetaNetX MNXR27639

68. 6-methyl-trans-oct-2-enoyl-ACPNAD+ oxidoreductase (A-specific), EC 1.3.1.9
   6-methyl-trans-oct-2-enoyl-ACP + proton + Nicotinamide adenine dinucleotide - reduced -> 6-methyl-octanoyl-ACP + Nicotinamide adenine dinucleotide  (cytosol)
   Genes: WCK_RS13130
   MetaNetX MNXR27708

69. 6-methyl-octanoyl-ACPmalonyl-[acyl-carrier-protein] C-acyltransferase (decarboxylating), EC 2.3.1.41
   6-methyl-octanoyl-ACP + proton + Malonyl-[acyl-carrier protein] -> 8-methyl-3-oxo-decanoyl-ACP + acyl carrier protein + Carbon dioxide  (cytosol)
   Genes: WCK_RS14010 and WCK_RS14030
   MetaNetX MNXR47556

70. 8-methyl-3-oxo-decanoyl-ACPNADP+ oxidoreductase, EC 1.1.1.100
   8-methyl-3-oxo-decanoyl-ACP + proton + Nicotinamide adenine dinucleotide phosphate - reduced <-> 8-methyl-3-hydroxy-decanoyl-ACP + Nicotinamide adenine dinucleotide phosphate  (cytosol)
   Genes: WCK_RS14020 or WCK_RS19500
   MetaNetX MNXR27642

71. 8-methyl-3-hydroxy-decanoyl-ACP hydro-lyase, EC 4.2.1.59
   8-methyl-3-hydroxy-decanoyl-ACP -> 8-methyl-trans-dec-2-enoyl-ACP + Water  (cytosol)
   MetaNetX MNXR27643

72. 8-methyl-trans-dec-2-enoyl-ACPNAD+ oxidoreductase (A-specific), EC 1.3.1.9
   8-methyl-trans-dec-2-enoyl-ACP + proton + Nicotinamide adenine dinucleotide - reduced -> 8-methyl-decanoyl-ACP + Nicotinamide adenine dinucleotide  (cytosol)
   Genes: WCK_RS13130
   MetaNetX MNXR27709

73. 8-methyl-decanoyl-ACPmalonyl-[acyl-carrier-protein] C-acyltransferase (decarboxylating), EC 2.3.1.41
   8-methyl-decanoyl-ACP + proton + Malonyl-[acyl-carrier protein] -> 10-methyl-3-oxo-dodecanoyl-ACP + acyl carrier protein + Carbon dioxide  (cytosol)
   Genes: WCK_RS14010 and WCK_RS14030
   MetaNetX MNXR47557

74. 10-methyl-3-oxo-dodecanoyl-ACPNADP+ oxidoreductase, EC 1.1.1.100
   10-methyl-3-oxo-dodecanoyl-ACP + proton + Nicotinamide adenine dinucleotide phosphate - reduced <-> 10-methyl-3-hydroxy-dodecanoyl-ACP + Nicotinamide adenine dinucleotide phosphate  (cytosol)
   Genes: WCK_RS14020 or WCK_RS19500
   MetaNetX MNXR27646

75. 10-methyl-3-hydroxy-dodecanoyl-ACP hydro-lyase, EC 4.2.1.59
   10-methyl-3-hydroxy-dodecanoyl-ACP -> 10-methyl-trans-dodec-2-enoyl-ACP + Water  (cytosol)
   MetaNetX MNXR27647

76. 10-methyl-trans-dodec-2-enoyl-ACPNAD+ oxidoreductase (A-specific), EC 1.3.1.9
   10-methyl-trans-dodec-2-enoyl-ACP + proton + Nicotinamide adenine dinucleotide - reduced -> 10-methyl-dodecanoyl-ACP + Nicotinamide adenine dinucleotide  (cytosol)
   Genes: WCK_RS13130
   MetaNetX MNXR27710

77. 4-methyl-pentanoyl-ACPmalonyl-[acyl-carrier-protein] C-acyltransferase (decarboxylating), EC 2.3.1.41
   4-methyl-pentanoyl-ACP + proton + Malonyl-[acyl-carrier protein] -> 6-methyl-3-oxo-heptanoyl-ACP + acyl carrier protein + Carbon dioxide  (cytosol)
   Genes: WCK_RS14010 and WCK_RS14030
   MetaNetX MNXR47569

78. 6-methyl-3-oxo-heptanoyl-ACPNADP+ oxidoreductase, EC 1.1.1.100
   6-methyl-3-oxo-heptanoyl-ACP + proton + Nicotinamide adenine dinucleotide phosphate - reduced <-> 6-methyl-3-hydroxy-heptanoyl-ACP + Nicotinamide adenine dinucleotide phosphate  (cytosol)
   Genes: WCK_RS19500 or WCK_RS14020
   MetaNetX MNXR27688

79. 3-oxoacyl-[acyl-carrier-protein] synthase (n-C6:0), EC 2.3.1.41
   Butyryl-ACP (n-C4:0ACP) + proton + Malonyl-[acyl-carrier protein] -> 3-Oxohexanoyl-[acyl-carrier protein] + acyl carrier protein + Carbon dioxide  (cytosol)
   Genes: (WCK_RS14010 and WCK_RS14030) or WCK_RS07585
   MetaNetX MNXR81385

80. 3-oxoacyl-[acyl-carrier-protein] reductase (n-C6:0), EC 1.1.1.100
   3-Oxohexanoyl-[acyl-carrier protein] + proton + Nicotinamide adenine dinucleotide phosphate - reduced <-> (R)-3-Hydroxyhexanoyl-[acyl-carrier protein] + Nicotinamide adenine dinucleotide phosphate  (cytosol)
   Genes: WCK_RS19500 or WCK_RS14020
   MetaNetX MNXR68190

81. 3-hydroxyacyl-[acyl-carrier-protein] dehydratase (n-C6:0), EC 4.2.1.59
   (R)-3-Hydroxyhexanoyl-[acyl-carrier protein] -> Water + trans-Hex-2-enoyl-[acyl-carrier protein]  (cytosol)
   MetaNetX MNXR68177

82. enoyl-[acyl-carrier-protein] reductase (NADH) (n-C6:0), EC 1.3.1.9
   proton + Nicotinamide adenine dinucleotide - reduced + trans-Hex-2-enoyl-[acyl-carrier protein] -> Hexanoyl-ACP (n-C6:0ACP) + Nicotinamide adenine dinucleotide  (cytosol)
   Genes: WCK_RS13130
   MetaNetX MNXR68780

83. 3-oxoacyl-[acyl-carrier-protein] synthase (n-C8:0), EC 2.3.1.41
   proton + Hexanoyl-ACP (n-C6:0ACP) + Malonyl-[acyl-carrier protein] -> 3-Oxooctanoyl-[acyl-carrier protein] + acyl carrier protein + Carbon dioxide  (cytosol)
   Genes: (WCK_RS14030 and WCK_RS14010) or WCK_RS07585
   MetaNetX MNXR81386

84. 3-oxoacyl-[acyl-carrier-protein] reductase (n-C8:0), EC 1.1.1.100
   3-Oxooctanoyl-[acyl-carrier protein] + proton + Nicotinamide adenine dinucleotide phosphate - reduced <-> (R)-3-Hydroxyoctanoyl-[acyl-carrier protein] + Nicotinamide adenine dinucleotide phosphate  (cytosol)
   Genes: WCK_RS14020 or WCK_RS19500
   MetaNetX MNXR68191

85. 3-hydroxyacyl-[acyl-carrier-protein] dehydratase (n-C8:0), EC 4.2.1.59
   (R)-3-Hydroxyoctanoyl-[acyl-carrier protein] -> Water + trans-Oct-2-enoyl-[acyl-carrier protein]  (cytosol)
   MetaNetX MNXR68178

86. enoyl-[acyl-carrier-protein] reductase (NADH) (n-C8:0), EC 1.3.1.9
   proton + Nicotinamide adenine dinucleotide - reduced + trans-Oct-2-enoyl-[acyl-carrier protein] -> Nicotinamide adenine dinucleotide + Octanoyl-ACP (n-C8:0ACP)  (cytosol)
   Genes: WCK_RS13130
   MetaNetX MNXR68782

87. 6-methyl-heptanoyl-ACPmalonyl-[acyl-carrier-protein] C-acyltransferase (decarboxylating), EC 2.3.1.41
   6-methyl-heptanoyl-ACP + proton + Malonyl-[acyl-carrier protein] -> 8-methyl-3-oxo-nonanoyl-ACP + acyl carrier protein + Carbon dioxide  (cytosol)
   Genes: WCK_RS14030 and WCK_RS14010
   MetaNetX MNXR47570

88. 8-methyl-3-oxo-nonanoyl-ACPNADP+ oxidoreductase, EC 1.1.1.100
   8-methyl-3-oxo-nonanoyl-ACP + proton + Nicotinamide adenine dinucleotide phosphate - reduced <-> 8-methyl-3-hydroxy-nonanoyl-ACP + Nicotinamide adenine dinucleotide phosphate  (cytosol)
   Genes: WCK_RS14020 or WCK_RS19500
   MetaNetX MNXR27692

89. 8-methyl-nonanoyl-ACPmalonyl-[acyl-carrier-protein] C-acyltransferase (decarboxylating), EC 2.3.1.41
   8-methyl-nonanoyl-ACP + proton + Malonyl-[acyl-carrier protein] -> 10-methyl-3-oxo-undecanoyl-ACP + acyl carrier protein + Carbon dioxide  (cytosol)
   Genes: WCK_RS14010 and WCK_RS14030
   MetaNetX MNXR47571

90. 10-methyl-3-oxo-undecanoyl-ACPNADP+ oxidoreductase, EC 1.1.1.100
   10-methyl-3-oxo-undecanoyl-ACP + proton + Nicotinamide adenine dinucleotide phosphate - reduced <-> 10-methyl-3-hydroxy-undecanoyl-ACP + Nicotinamide adenine dinucleotide phosphate  (cytosol)
   Genes: WCK_RS19500 or WCK_RS14020
   MetaNetX MNXR27696

91. beta-ketoacyl-ACP synthase, EC 2.3.1.41
   Acetyl-ACP + proton + Malonyl-[acyl-carrier protein] -> acyl carrier protein + Acetoacetyl-ACP + Carbon dioxide  (cytosol)
   Genes: (WCK_RS14010 and WCK_RS14030) or WCK_RS07585
   MetaNetX MNXR83172

92. 3-oxoacyl-[acyl-carrier-protein] reductase (n-C4:0), EC 1.1.1.100
   Acetoacetyl-ACP + proton + Nicotinamide adenine dinucleotide phosphate - reduced <-> (3R)-3-Hydroxyacyl-[acyl-carrier protein] + Nicotinamide adenine dinucleotide phosphate  (cytosol)
   Genes: WCK_RS14020 or WCK_RS19500
   MetaNetX MNXR74285

93. 3-hydroxyacyl-[acyl-carrier-protein] dehydratase (n-C4:0), EC 4.2.1.59
   (3R)-3-Hydroxyacyl-[acyl-carrier protein] -> But-2-enoyl-[acyl-carrier protein] + Water  (cytosol)
   MetaNetX MNXR71008

94. enoyl-[acyl-carrier-protein] reductase (NADH) (n-C4:0), EC 1.3.1.9
   But-2-enoyl-[acyl-carrier protein] + proton + Nicotinamide adenine dinucleotide - reduced -> Butyryl-ACP (n-C4:0ACP) + Nicotinamide adenine dinucleotide  (cytosol)
   Genes: WCK_RS13130

95. 12-methyl-trans-tridec-2-enoyl-ACPNAD+ oxidoreductase (A-specific), EC 1.3.1.9
   12-methyl-trans-tridec-2-enoyl-ACP + proton + Nicotinamide adenine dinucleotide - reduced -> 12-methyl-tridecanoyl-ACP + Nicotinamide adenine dinucleotide  (cytosol)
   Genes: WCK_RS13130
   MetaNetX MNXR27723

96. 14-methyl-trans-pentadec-2-enoyl-ACPNAD+ oxidoreductase (A-specific), EC 1.3.1.9
   14-methyl-trans-pentadec-2-enoyl-ACP + proton + Nicotinamide adenine dinucleotide - reduced -> 14-methyl-pentadecanoyl-ACP + Nicotinamide adenine dinucleotide  (cytosol)
   Genes: WCK_RS13130
   MetaNetX MNXR27724

97. 4-methyl-trans-pent-2-enoyl-ACPNAD+ oxidoreductase (A-specific), EC 1.3.1.9
   4-methyl-trans-pent-2-enoyl-ACP + proton + Nicotinamide adenine dinucleotide - reduced -> 4-methyl-pentanoyl-ACP + Nicotinamide adenine dinucleotide  (cytosol)
   Genes: WCK_RS13130
   MetaNetX MNXR27719

98. 6-methyl-trans-hept-2-enoyl-ACPNAD+ oxidoreductase (A-specific), EC 1.3.1.9
   6-methyl-trans-hept-2-enoyl-ACP + proton + Nicotinamide adenine dinucleotide - reduced -> 6-methyl-heptanoyl-ACP + Nicotinamide adenine dinucleotide  (cytosol)
   Genes: WCK_RS13130
   MetaNetX MNXR27720

99. 8-methyl-trans-non-2-enoyl-ACPNAD+ oxidoreductase (A-specific), EC 1.3.1.9
   8-methyl-trans-non-2-enoyl-ACP + proton + Nicotinamide adenine dinucleotide - reduced -> 8-methyl-nonanoyl-ACP + Nicotinamide adenine dinucleotide  (cytosol)
   Genes: WCK_RS13130
   MetaNetX MNXR27721

100. 3-hydroxyacyl-CoA dehydratase (3-hydroxyisobutyryl-CoA), EC 4.2.1.17
   2-Methylprop-2-enoyl-CoA + Water -> (S)-3-Hydroxyisobutyryl-CoA  (cytosol)
   Genes: WCK_RS07500 or WCK_RS22150
   MetaNetX MNXR32870

101. 2-Methylprop-2-enoyl-CoA (2-Methylbut-2-enoyl-CoA), EC 4.2.1.17
   2-methylcrotonoyl-CoA(4-) + Water <-> (2S,3S)-3-hydroxy-2-methylbutanoyl-CoA(4-)  (cytosol)
   Genes: WCK_RS07500 or WCK_RS22150
   MetaNetX MNXR1873

102. 3-hydroxyacyl-CoA dehydrogenase (2-Methylacetoacetyl-CoA), EC 1.1.1.35
   (2S,3S)-3-hydroxy-2-methylbutanoyl-CoA(4-) + Nicotinamide adenine dinucleotide <-> 2-methylacetoacetyl-CoA(4-) + proton + Nicotinamide adenine dinucleotide - reduced  (cytosol)
   Genes: (unknown gene and (WCK_RS07500 or WCK_RS22150)) or (WCK_RS22150 or WCK_RS07500)
   MetaNetX MNXR2909

103. Fatty-Acid- Coenzyme A Ligase (Tetradecanoate), EC 6.2.1.3
   ATP + Coenzyme A + tetradecanoate (n-C14:0) -> AMP + Diphosphate + Tetradecanoyl-CoA (n-C14:0CoA)  (cytosol)
   Genes: WCK_RS10190 or WP_001295492.1

104. C160 Fatty Acid Activation, EC 6.2.1.3
   ATP + Coenzyme A + Hexadecanoate (n-C16:0) -> AMP + Palmitoyl-CoA (n-C16:0CoA) + Diphosphate  (cytosol)
   Genes: WCK_RS10190 or WP_001295492.1

105. Fatty-Acid- Coenzyme A Ligase (Hexadecenoate)
   ATP + Coenzyme A + Hexadecenoate (n-C16:1) <-> AMP + Hexadecenoyl-CoA (n-C16:1CoA) + Diphosphate  (cytosol)
   Genes: WP_001295492.1 or WCK_RS10190
   MetaNetX MNXR99156

106. C180 Fatty Acid Activation, EC 6.2.1.3
   ATP + Coenzyme A + octadecanoate (n-C18:0) -> AMP + Diphosphate + Stearoyl-CoA (n-C18:0CoA)  (cytosol)
   Genes: WP_001295492.1 or WCK_RS10190

107. C181 Fatty Acid Activation, EC 6.2.1.3
   ATP + Coenzyme A + octadecenoate (n-C18:1) -> AMP + Octadecenoyl-CoA (n-C18:1CoA) + Diphosphate  (cytosol)
   Genes: WCK_RS10190 or WP_001295492.1

108. fatty-acid--CoA ligase (ANTEISO15), EC 6.2.1.3
   ATP + Coenzyme A + Fatty acid (Anteiso-C15:0) <-> fa4coa,Anteiso-C15:0 CoA Anteisopentadecanoyl-CoA + AMP + Diphosphate  (cytosol)
   Genes: WCK_RS10190 or WP_001295492.1
   MetaNetX MNXR27602

109. fatty-acid--CoA ligase (ANTEISO17), EC 6.2.1.3
   ATP + Coenzyme A + Fatty acid (Anteiso-C17:0) <-> fa12coa,Anteiso-C17:0 CoA Anteisoheptadecanoyl-CoA + AMP + Diphosphate  (cytosol)
   Genes: WP_001295492.1 or WCK_RS10190
   MetaNetX MNXR27605

110. fatty-acid--CoA ligase (ISO14), EC 6.2.1.3
   ATP + Coenzyme A + Fatty acid (Iso-C14:0) <-> AMP + fa1coa,Iso-C14:0 CoA Isotetradecanoyl-CoA + Diphosphate  (cytosol)
   Genes: WCK_RS10190 or WP_001295492.1
   MetaNetX MNXR27601

111. fatty-acid--CoA ligase (ISO15), EC 6.2.1.3
   ATP + Coenzyme A + Fatty acid (Iso-C15:0) <-> AMP + fa3coa,Iso-C15:0 CoA Isopentadecanoyl-CoA + Diphosphate  (cytosol)
   Genes: WP_001295492.1 or WCK_RS10190
   MetaNetX MNXR27603

112. fatty-acid--CoA ligase (ISO16), EC 6.2.1.3
   ATP + Coenzyme A + Fatty acid (iso-C16:0) <-> AMP + fa6coa,Iso-C16:0 CoA Isohexadecanoyl-CoA + Diphosphate  (cytosol)
   Genes: WCK_RS10190 or WP_001295492.1
   MetaNetX MNXR27604

113. fatty-acid--CoA ligase (ISO17), EC 6.2.1.3
   ATP + Coenzyme A + Fatty acid (Iso-C17:0) <-> AMP + fa11coa, Iso-C17:0 CoA Isoheptadecanoyl-CoA + Diphosphate  (cytosol)
   Genes: WP_001295492.1 or WCK_RS10190
   MetaNetX MNXR27606

114. 3-hydroxyacyl-CoA dehydrogenase (acetoacetyl-CoA), EC 1.1.1.35
   Acetoacetyl-CoA + proton + Nicotinamide adenine dinucleotide - reduced <-> (S)-3-hydroxybutanoyl-CoA(4-) + Nicotinamide adenine dinucleotide  (cytosol)
   Genes: ((WCK_RS07500 or WCK_RS22150) and unknown gene) or (WCK_RS22150 or WCK_RS07500)
   MetaNetX MNXR2899

115. 3-hydroxyacyl-CoA dehydratase (3-hydroxybutanoyl-CoA), EC 4.2.1.17
   (S)-3-hydroxybutanoyl-CoA(4-) <-> crotonoyl-CoA(4-) + Water  (cytosol)
   Genes: WCK_RS07500 or WCK_RS22150
   MetaNetX MNXR1863

116. 3-hydroxyacyl-CoA dehydrogenase (3-oxohexanoyl-CoA), EC 1.1.1.35
   3-Oxohexanoyl-CoA + proton + Nicotinamide adenine dinucleotide - reduced <-> (S)-3-Hydroxyhexanoyl-CoA + Nicotinamide adenine dinucleotide  (cytosol)
   Genes: ((WCK_RS07500 or WCK_RS22150) and unknown gene) or (WCK_RS07500 or WCK_RS22150)
   MetaNetX MNXR2901

117. 3-hydroxyacyl-CoA dehydrogenase (3-oxooctanoyl-CoA), EC 1.1.1.35
   3-Oxooctanoyl-CoA + proton + Nicotinamide adenine dinucleotide - reduced <-> (S)-3-Hydroxyoctanoyl-CoA + Nicotinamide adenine dinucleotide  (cytosol)
   Genes: (unknown gene and (WCK_RS07500 or WCK_RS22150)) or (WCK_RS22150 or WCK_RS07500)
   MetaNetX MNXR2902

118. 3-hydroxyacyl-CoA dehydratase (3-hydroxyoctanoyl-CoA), EC 4.2.1.17
   (S)-3-Hydroxyoctanoyl-CoA <-> Water + trans-Oct-2-enoyl-CoA  (cytosol)
   Genes: WCK_RS22150 or WCK_RS07500
   MetaNetX MNXR1867

119. 3-hydroxyacyl-CoA dehydrogenase (3-oxodecanoyl-CoA), EC 1.1.1.35
   3-Oxodecanoyl-CoA + proton + Nicotinamide adenine dinucleotide - reduced <-> (S)-3-Hydroxydecanoyl-CoA + Nicotinamide adenine dinucleotide  (cytosol)
   Genes: (unknown gene and (WCK_RS22150 or WCK_RS07500)) or (WCK_RS07500 or WCK_RS22150)
   MetaNetX MNXR2903

120. 3-hydroxyacyl-CoA dehydratase (3-hydroxydecanoyl-CoA), EC 4.2.1.17
   (S)-3-Hydroxydecanoyl-CoA <-> trans-Dec-2-enoyl-CoA + Water  (cytosol)
   Genes: WCK_RS07500 or WCK_RS22150
   MetaNetX MNXR1868

121. 3-hydroxyacyl-CoA dehydrogenase (3-oxododecanoyl-CoA), EC 1.1.1.35
   3-Oxododecanoyl-CoA + proton + Nicotinamide adenine dinucleotide - reduced <-> (S)-3-Hydroxydodecanoyl-CoA + Nicotinamide adenine dinucleotide  (cytosol)
   Genes: ((WCK_RS07500 or WCK_RS22150) and unknown gene) or (WCK_RS22150 or WCK_RS07500)
   MetaNetX MNXR2904

122. 3-hydroxyacyl-CoA dehydratase (3-hydroxydodecanoyl-CoA), EC 4.2.1.17
   (S)-3-Hydroxydodecanoyl-CoA <-> trans-Dodec-2-enoyl-CoA + Water  (cytosol)
   Genes: WCK_RS07500 or WCK_RS22150
   MetaNetX MNXR1869

123. 3-hydroxyacyl-CoA dehydrogenase (3-oxotetradecanoyl-CoA), EC 1.1.1.35
   3-Oxotetradecanoyl-CoA + proton + Nicotinamide adenine dinucleotide - reduced <-> (S)-3-Hydroxytetradecanoyl-CoA + Nicotinamide adenine dinucleotide  (cytosol)
   Genes: (unknown gene and (WCK_RS22150 or WCK_RS07500)) or (WCK_RS22150 or WCK_RS07500)
   MetaNetX MNXR2905

124. 3-hydroxyacyl-CoA dehydratase (3-hydroxytetradecanoyl-CoA), EC 4.2.1.17
   (S)-3-Hydroxytetradecanoyl-CoA <-> Water + trans-Tetradec-2-enoyl-CoA  (cytosol)
   Genes: WCK_RS07500 or WCK_RS22150
   MetaNetX MNXR1870

125. 3-hydroxyacyl-CoA dehydrogenase (3-oxohexadecanoyl-CoA), EC 1.1.1.35
   3-oxopalmitoyl-CoA(4-) + proton + Nicotinamide adenine dinucleotide - reduced <-> (S)-3-Hydroxyhexadecanoyl-CoA + Nicotinamide adenine dinucleotide  (cytosol)
   Genes: ((WCK_RS22150 or WCK_RS07500) and unknown gene) or (WCK_RS22150 or WCK_RS07500)
   MetaNetX MNXR2906

126. 3-hydroxyacyl-CoA dehydratase (3-hydroxyhexadecanoyl-CoA), EC 4.2.1.17
   (S)-3-Hydroxyhexadecanoyl-CoA <-> Water + trans-Hexadec-2-enoyl-CoA  (cytosol)
   Genes: WCK_RS22150 or WCK_RS07500
   MetaNetX MNXR1871

127. 3-hydroxyadipyl-CoA dehydrogenase (NADH), EC 1.1.1.35
   (3S)-3-Hydroxyadipyl-CoA + Nicotinamide adenine dinucleotide -> proton + Nicotinamide adenine dinucleotide - reduced + 3-Oxoadipyl-CoA  (cytosol)
   Genes: (unknown gene and (WCK_RS22150 or WCK_RS07500)) or (WCK_RS22150 or WCK_RS07500)
   MetaNetX MNXR60328

128. Palmitoyl Coenzyme A Hydrolase
   docosanoylcoa + Water <-> Coenzyme A + Behenic acid + proton  (cytosol)
   Genes: WCK_RS17680 or WP_001578657.1 or WCK_RS08420 or WP_001521972.1
   MetaNetX MNXR103463

129. Palmitoyl Coenzyme A Hydrolase, EC 3.1.2.2
   Water + tetracosanoyl-CoA (n-C24:0CoA) <-> Coenzyme A + proton + lignocerate  (cytosol)
   Genes: WCK_RS08420 or WP_001578657.1 or WCK_RS17680 or WP_001521972.1

130. RE3237
   Water + nervonyl coenzyme A <-> Coenzyme A + proton + nervonate  (cytosol)
   Genes: WP_001521972.1 or WCK_RS17680 or WP_001578657.1 or WCK_RS08420
   MetaNetX MNXR103843

131. RE3238
   11-cis-eicosenoyl-CoA + Water <-> Eicosenoic acid + Coenzyme A + proton  (cytosol)
   Genes: WCK_RS17680 or WCK_RS08420 or WP_001578657.1 or WP_001521972.1
   MetaNetX MNXR103844

132. RE3239
   cis-13-docosenoyl-CoA + Water <-> Coenzyme A + docosenoic acid (C22:1) + proton  (cytosol)
   Genes: WP_001578657.1 or WCK_RS08420 or WCK_RS17680 or WP_001521972.1
   MetaNetX MNXR103845

Genes: WCK_RS14020, WCK_RS19500, WCK_RS14030, WCK_RS14010, WCK_RS07585, WCK_RS13130, WCK_RS07500, WCK_RS22150, WCK_RS10190, WP_001295492.1, WCK_RS17680, WP_001578657.1, WCK_RS08420, WP_001521972.1